Tyrosine metabolism - Granulibacter bethesdensis CGDNIH2
KEGG pathway gbh00350
Organism: Granulibacter bethesdensis CGDNIH2 (Prokaryotes > Bacteria > Alphaproteobacteria > Granulibacter)
The steps and any description are KEGG's general ones. This genome's genes are matched to them by orthology.
Only part of this genome's gene assignments is listed here.
Class: Metabolism > Amino acid metabolism

## Reactions
  L-Tyrosine <=> 3-(4-Hydroxyphenyl)pyruvate. L-Tyrosine + 2-Oxoglutarate <=> 3-(4-Hydroxyphenyl)pyruvate + L-Glutamate (R00734, EC 2.6.1.1, 2.6.1.9). Catalysed by aspartate aminotransferase: GbCGDNIH2_0715, GbCGDNIH2_0716; histidinol-phosphate aminotransferase: GbCGDNIH2_0140.
  3,4-Dihydroxy-L-phenylalanine => Dopamine. 3,4-Dihydroxy-L-phenylalanine <=> Dopamine + CO2 (R02080, EC 4.1.1.28). Catalysed by aromatic-L-amino-acid/L-tryptophan decarboxylase: GbCGDNIH2_0718.
  L-Tyrosine => Tyramine. L-Tyrosine <=> Tyramine + CO2 (R00736, EC 4.1.1.28). Catalysed by aromatic-L-amino-acid/L-tryptophan decarboxylase: GbCGDNIH2_0718.
  3-Fumarylpyruvate => Pyruvate + Fumarate. 3-Fumarylpyruvate + H2O <=> Fumarate + Pyruvate (R01085, EC 3.7.1.20). Catalysed by fumarylpyruvate hydrolase: GbCGDNIH2_2003.
  Succinate semialdehyde => Succinate. Succinate semialdehyde + NAD+ + H2O <=> Succinate + NADH + H+ (R00713, EC 1.2.1.16). Catalysed by succinate-semialdehyde dehydrogenase / glutarate-semialdehyde dehydrogenase: GbCGDNIH2_1537.
  Succinate semialdehyde => Succinate. Succinate semialdehyde + NADP+ + H2O <=> Succinate + NADPH + H+ (R00714, EC 1.2.1.16, 1.2.1.79). Catalysed by succinate-semialdehyde dehydrogenase / glutarate-semialdehyde dehydrogenase: GbCGDNIH2_1537.
